One subsystem of Signaling by NOTCH (jeszyman/biotools), a genome-scale metabolic model of an organism or community that the file does not name: 52 reactions.
The model file names no subsystems; reactions are grouped by the subsystem or pathway that their identifiers have in BiGG, VMH, KEGG or MetaCyc, so a group may be only a fragment of its pathway.

1. NOTCH1 associates with negative regulators NUMB and ITCH
   NUMB [plasma membrane] + ITCH [cytosol] + NOTCH1 [plasma membrane] → NOTCH1:NUMB:ITCH [plasma membrane]

2. Ubiquitination of NOTCH1 by ITCH in the absence of ligand, EC 6.3.2.19
   Ub [cytosol] + NOTCH1:NUMB:ITCH [plasma membrane] → Ub-NOTCH1:NUMB:ITCH [plasma membrane]

3. Ubiquitination of DLL/JAG ligands upon binding to NOTCH1, EC 6.3.2.19
   Ub [cytosol] + DLL/JAG:NOTCH1 [plasma membrane] → Ub-DLL/JAG:NOTCH1 [plasma membrane]

4. Cleavage of CNTN1:NOTCH1 complex releases NICD1
   CNTN1:NOTCH1:DTX [plasma membrane] → NICD1:DTX [cytosol]

5. Cleavage of DNER:NOTCH1 complex releases NICD1
   DNER:NOTCH1:DTX [plasma membrane] → NICD1:DTX [cytosol]

6. NEXT1 is cleaved to produce NICD1
   NEXT1 [plasma membrane] → NOTCH1(1721-1753) [plasma membrane] + NICD1 [cytosol]

7. NICD1 traffics to nucleus
   NICD1 [cytosol] → NICD1 [nucleoplasm]

8. DTX binds NOTCH1
   DTX [cytosol] + NOTCH1 [plasma membrane] → NOTCH1:DTX [plasma membrane]

9. DTX recruits beta-arrestin (ARRB) to NOTCH
   ARRB [cytosol] + NOTCH1:DTX [plasma membrane] → NOTCH1:DTX:ARRB [plasma membrane]

10. ARRB mediates NOTCH1 ubiquitination, EC 6.3.2.19
   Ub [cytosol] + NOTCH1:DTX:ARRB [plasma membrane] → Ub-NOTCH1:DTX:ARRB [plasma membrane]

11. Gamma-secretase cleaves NOTCH4
   NEXT4 [plasma membrane] → NICD4 [cytosol] + NOTCH4(1432-1466) [plasma membrane]

12. NICD4 traffics to the nucleus
   NICD4 [cytosol] → NICD4 [nucleoplasm]

13. FLT4 gene expression is stimulated by NOTCH4
   FLT4 gene [nucleoplasm] → FLT4 [plasma membrane]

14. ACTA2 gene expression is stimulated by NOTCH1, NOTCH2 and NOTCH4
   ACTA2 gene [nucleoplasm] → ACTA2 [cytosol]

15. Transport of fringe-modified NOTCH to plasma membrane
   FRINGE-modified NOTCH [Golgi membrane] → Fringe-modified NOTCH [plasma membrane]

16. Mature NOTCH heterodimer traffics to the plasma membrane
   NOTCH [Golgi membrane] → NOTCH [plasma membrane]

17. NOTCH4 gene transcription is inhibited by RUNX1
   NOTCH4 gene [nucleoplasm] → NOTCH4 mRNA [cytosol]

18. NOTCH4 mRNA translation controlled by miRNAs
   NOTCH4 mRNA [cytosol] → Pre-NOTCH4 [endoplasmic reticulum membrane]

19. NOTCH1 gene transcription
   NOTCH1 gene [nucleoplasm] → NOTCH1 mRNA [cytosol]

20. NOTCH1 mRNA translation controlled by miRNAs
   NOTCH1 mRNA [cytosol] → Pre-NOTCH1 [endoplasmic reticulum membrane]

21. NOTCH1 and NOTCH4 gene transcription is inhibited by SIRT6
   NOTCH1 gene,NOTCH4 gene [nucleoplasm] → NOTCH1 mRNA,NOTCH4 mRNA [cytosol]

22. NOTCH4 gene transcription
   NOTCH4 gene [nucleoplasm] → NOTCH4 mRNA [cytosol]

23. p53 positively regulates transcription of MIR34 microRNAs
   MIR34 genes [nucleoplasm] → miR-34 RISC [cytosol]

24. NOTCH2 gene transcription
   NOTCH2 gene [nucleoplasm] → NOTCH2 mRNA [cytosol]

25. NOTCH2 mRNA translation controlled by miRNAs
   NOTCH2 mRNA [cytosol] → Pre-NOTCH2 [endoplasmic reticulum membrane]

26. NOTCH3 gene transcription
   NOTCH3 gene [nucleoplasm] → NOTCH3 mRNA [cytosol]

27. NOTCH3 mRNA translation controlled by miRNAs
   NOTCH3 mRNA [cytosol] → Pre-NOTCH3 [endoplasmic reticulum membrane]

28. Fucosylation of Pre-NOTCH by POFUT1, EC 2.4.1.221
   70 GDP-Fuc [endoplasmic reticulum lumen] + Pre-NOTCH [endoplasmic reticulum membrane] → 70 GDP [endoplasmic reticulum lumen] + Fuc-Pre-NOTCH [endoplasmic reticulum membrane]

29. Glucosylation of Pre-NOTCH by POGLUT1
   Fuc-Pre-NOTCH [endoplasmic reticulum membrane] + 53 UDP-Glc [endoplasmic reticulum lumen] → Glc,Fuc-Pre-NOTCH [endoplasmic reticulum membrane] + 53 UDP [endoplasmic reticulum lumen]

30. Transport of NOTCH precursor to Golgi
   Glc,Fuc-Pre-NOTCH [endoplasmic reticulum membrane] → Glc,Fuc-Pre-NOTCH [Golgi membrane]

31. Glycosylation of Pre-NOTCH by FRINGE, EC 2.4.1.222
   UDP-GlcNAc [Golgi lumen] + Glc,Fuc-Pre-NOTCH [Golgi membrane] → Glc,GlcNAc-Fuc-Pre-NOTCH [Golgi membrane] + UDP [Golgi lumen]

32. Galactosylation of Pre-NOTCH, EC 2.4.1.38
   UDP-Gal [Golgi lumen] + Glc,GlcNAc-Fuc-Pre-NOTCH [Golgi membrane] → UDP [Golgi lumen] + Glc,Gal-GlcNAc-Fuc-Pre-NOTCH [Golgi membrane]

33. Sialylation of Pre-NOTCH, EC 2.4.99.4
   CMP-Neu5Ac [Golgi lumen] + Glc,Gal-GlcNAc-Fuc-Pre-NOTCH [Golgi membrane] → CMP [Golgi lumen] + Glc,Sia-Gal-GlcNAc-Fuc-Pre-NOTCH [Golgi membrane]

34. NOTCH3 binds YBX1
   NOTCH3 [plasma membrane] + YBX1 [extracellular region] → YBX1:NOTCH3 [plasma membrane]

35. Gamma-secretase cleaves YBX1:NOTCH3
   YBX1:NOTCH3 [plasma membrane] → NICD3 [cytosol]

36. NOTCH3 binds activated EGFR
   NICD3 [cytosol] + EGF:p-6Y-EGFR dimer [plasma membrane] → EGF:p-6Y-EGFR dimer:NICD3 [plasma membrane]

37. EGFR phosphorylates NOTCH3
   ATP [cytosol] + EGF:p-6Y-EGFR dimer:NICD3 [plasma membrane] → p-Y-NICD3 [cytosol] + ADP [cytosol] + EGF:p-6Y-EGFR dimer [plasma membrane]

38. NICD3 traffics to the nucleus
   NICD3 [cytosol] → NICD3 [nucleoplasm]

39. Ubiquitination of DLL/JAG ligands upon binding to NOTCH3, EC 6.3.2.19
   3 Ub [cytosol] + DLL/JAG:NOTCH3 [plasma membrane] → Ub-DLL/JAG:NOTCH3 [plasma membrane]

40. NEXT3 is cleaved to produce NICD3
   NEXT3 [plasma membrane] → NICD3 [cytosol] + NOTCH3(1629-1661) [plasma membrane]

41. DLGAP5 gene transcription is stimulated by NOTCH3
   DLGAP5 gene [nucleoplasm] → DLGAP5 [cytosol]

42. PLXND1 gene expression is stimulated by NOTCH1,NOTCH3 coactivator complexes
   PLXND1 gene [nucleoplasm] → PLXND1 [plasma membrane]

43. FABP7 gene expression is positively regulated by NOTCH1 and NOTCH3
   FABP7 gene [nucleoplasm] → FABP7 [cytosol]

44. WWC1 (Kibra) gene expression is stimulated by NOTCH3
   WWC1 gene [nucleoplasm] → WWC1 [cytosol]

45. PTCRA gene expression is stimulated by NOTCH3 and inhibited by IK1
   PTCRA gene [nucleoplasm] → PTCRA [plasma membrane]

46. Gamma-secretase cleaves CNTN1:NOTCH2 to release NICD2
   CNTN1:NOTCH2 [plasma membrane] → NICD2 [cytosol]

47. NICD2 traffics to the nucleus
   NICD2 [cytosol] → NICD2 [nucleoplasm]

48. NEXT2 is cleaved to produce NICD2
   NEXT2 [plasma membrane] → NOTCH2(1666-1696) [plasma membrane] + NICD2 [cytosol]

49. NOTCH2 binds MDK
   NOTCH2 [plasma membrane] + MDK [extracellular region] → MDK:NOTCH2 [plasma membrane]

50. Ubiquitination of DLL/JAG ligands upon binding to NOTCH2, EC 6.3.2.19
   Ub [cytosol] + DLL/JAG:NOTCH2 [plasma membrane] → Ub-DLL/JAG:NOTCH2 [plasma membrane]

51. NOTCH2 stimulates transcription of FCER2 (CD23A)
   FCER2 gene [nucleoplasm] → FCER2(1-321) [plasma membrane]

52. NOTCH2 stimulates GZMB transcription
   GZMB Gene [nucleoplasm] → GZMB [cytosol]

Subsystem: Transport